Cardiolipin Biosynthesis CL(i-12:0/a-15:0/23:0/23:0) (SMP0362507)

Organism: Homo sapiens
Category: Metabolite Pathway / Metabolic

Description
Cardiolipin (CL) is an important component of the inner mitochondrial membrane where it constitutes about 20% of the total lipid composition. It is essential for the optimal function of numerous enzymes that are involved in mitochondrial energy metabolism (Wikipedia). Cardiolipin biosynthesis occurs mainly in the mitochondria, but there also exists an alternative synthesis route for CDP-diacylglycerol that takes place in the endoplasmic reticulum. This second route may supplement this pathway. All membrane-localized enzymes are coloured dark green in the image. First, dihydroxyacetone phosphate (or glycerone phosphate) from glycolysis is used by the cytosolic enzyme glycerol-3-phosphate dehydrogenase [NAD(+)] to synthesize sn-glycerol 3-phosphate. Second, the mitochondrial outer membrane enzyme glycerol-3-phosphate acyltransferase esterifies an acyl-group to the sn-1 position of sn-glycerol 3-phosphate to form 1-acyl-sn-glycerol 3-phosphate (lysophosphatidic acid or LPA). Third, the enzyme 1-acyl-sn-glycerol-3-phosphate acyltransferase converts LPA into phosphatidic acid (PA or 1,2-diacyl-sn-glycerol 3-phosphate) by esterifying an acyl-group to the sn-2 position of the glycerol backbone. PA is then transferred to the inner mitochondrial membrane to continue cardiolipin synthesis. Fourth, magnesium-dependent phosphatidate cytidylyltransferase catalyzes the conversion of PA into CDP-diacylglycerol. Fifth, CDP-diacylglycerol--glycerol-3-phosphate 3-phosphatidyltransferase synthesizes phosphatidylglycerophosphate (PGP). Sixth, phosphatidylglycerophosphatase and protein-tyrosine phosphatase dephosphorylates PGP to form phosphatidylglycerol (PG). Last, cardiolipin synthase catalyzes the synthesis of cardiolipin by transferring a phosphatidyl group from a second CDP-diacylglycerol to PG. It requires a divalent metal cation cofactor.

Proteins
Glycerol-3-phosphate dehydrogenase [NAD(+)], cytoplasmic (GPD1, P21695); 1-Acyl-sn-glycerol-3-phosphate acyltransferase epsilon (AGPAT5, Q9NUQ2); Phosphatidate cytidylyltransferase 2 (CDS2, O95674); CDP-diacylglycerol--glycerol-3-phosphate 3-phosphatidyltransferase, mitochondrial (PGS1, Q32NB8); Phosphatidylglycerophosphatase and protein-tyrosine phosphatase 1 (PTPMT1, Q8WUK0); Cardiolipin synthase (CRLS1, Q9UJA2); Glycerol-3-phosphate acyltransferase

Genes in the diagram
GPAM

Metabolites
Anteisopentadecanoyl-CoA; CDP-DG(i-12:0/a-15:0); Coenzyme A; Cytidine monophosphate; Cytidine triphosphate; Dihydroxyacetone phosphate; Glycerol 3-phosphate; Hydrogen Ion; Isododecanoyl-CoA; LysoPA(i-12:0/0:0); NAD; NADH; PA(i-12:0/a-15:0); PG(16:0/16:0); PGP(i-12:0/a-15:0); Phosphate; Pyrophosphate; Water

Reactions among these elements
1. Dihydroxyacetone phosphate + NADH => Glycerol 3-phosphate + NAD; catalyst: Glycerol-3-phosphate dehydrogenase [NAD(+)], cytoplasmic (GPD1)
2. Isododecanoyl-CoA + Glycerol 3-phosphate => Coenzyme A + LysoPA(i-12:0/0:0); catalyst: Glycerol-3-phosphate acyltransferase (GPAM)
3. LysoPA(i-12:0/0:0) + Anteisopentadecanoyl-CoA => PA(i-12:0/a-15:0) + Coenzyme A; catalyst: 1-Acyl-sn-glycerol-3-phosphate acyltransferase epsilon (AGPAT5)
4. Cytidine triphosphate + PA(i-12:0/a-15:0) => Pyrophosphate + CDP-DG(i-12:0/a-15:0); catalyst: Phosphatidate cytidylyltransferase 2 (CDS2)
5. CDP-DG(i-12:0/a-15:0) + Glycerol 3-phosphate => PGP(i-12:0/a-15:0) + Cytidine monophosphate; catalyst: CDP-diacylglycerol--glycerol-3-phosphate 3-phosphatidyltransferase, mitochondrial (PGS1)

References
PMID 16678169, PMID 21173190, PMID 22409430, PMID 18238778, PMID 16460752, PMID 24549054, PMID 7772607, PMID 14702039, PMID 17974005